Cardiolipin Biosynthesis CL(18:0/22:5(7Z,10Z,13Z,16Z,19Z)/14:0/22:5(7Z,10Z,13Z,16Z,19Z)) (SMP0213479)

Organism: Homo sapiens
Category: Metabolite Pathway / Metabolic

Summary
Cardiolipin (CL) is an important component of the inner mitochondrial membrane where it constitutes about 20% of the total lipid composition. It is essential for the optimal function of numerous enzymes that are involved in mitochondrial energy metabolism (Wikipedia). Cardiolipin biosynthesis occurs mainly in the mitochondria, but there also exists an alternative synthesis route for CDP-diacylglycerol that takes place in the endoplasmic reticulum. This second route may supplement this pathway. All membrane-localized enzymes are coloured dark green in the image. First, dihydroxyacetone phosphate (or glycerone phosphate) from glycolysis is used by the cytosolic enzyme glycerol-3-phosphate dehydrogenase [NAD(+)] to synthesize sn-glycerol 3-phosphate. Second, the mitochondrial outer membrane enzyme glycerol-3-phosphate acyltransferase esterifies an acyl-group to the sn-1 position of sn-glycerol 3-phosphate to form 1-acyl-sn-glycerol 3-phosphate (lysophosphatidic acid or LPA). Third, the enzyme 1-acyl-sn-glycerol-3-phosphate acyltransferase converts LPA into phosphatidic acid (PA or 1,2-diacyl-sn-glycerol 3-phosphate) by esterifying an acyl-group to the sn-2 position of the glycerol backbone. PA is then transferred to the inner mitochondrial membrane to continue cardiolipin synthesis. Fourth, magnesium-dependent phosphatidate cytidylyltransferase catalyzes the conversion of PA into CDP-diacylglycerol. Fifth, CDP-diacylglycerol--glycerol-3-phosphate 3-phosphatidyltransferase synthesizes phosphatidylglycerophosphate (PGP). Sixth, phosphatidylglycerophosphatase and protein-tyrosine phosphatase dephosphorylates PGP to form phosphatidylglycerol (PG). Last, cardiolipin synthase catalyzes the synthesis of cardiolipin by transferring a phosphatidyl group from a second CDP-diacylglycerol to PG. It requires a divalent metal cation cofactor.

Proteins
Glycerol-3-phosphate dehydrogenase [NAD(+)], cytoplasmic (GPD1, P21695); 1-Acyl-sn-glycerol-3-phosphate acyltransferase epsilon (AGPAT5, Q9NUQ2); Phosphatidate cytidylyltransferase 2 (CDS2, O95674); CDP-diacylglycerol--glycerol-3-phosphate 3-phosphatidyltransferase, mitochondrial (PGS1, Q32NB8); Phosphatidylglycerophosphatase and protein-tyrosine phosphatase 1 (PTPMT1, Q8WUK0); Cardiolipin synthase (CRLS1, Q9UJA2); Glycerol-3-phosphate acyltransferase

Genes in the diagram
GPAM

Metabolites
CDP-DG(18:0/22:5(7Z,10Z,13Z,16Z,19Z)); Clupanodonoyl-CoA; Coenzyme A; Cytidine monophosphate; Cytidine triphosphate; Dihydroxyacetone phosphate; Glycerol 3-phosphate; Heptadecanoyl-CoA; Hydrogen Ion; LysoPA(18:0/0:0); NAD; NADH; PA(18:0/22:5(7Z,10Z,13Z,16Z,19Z)); PG(16:0/16:0); PGP(18:0/22:5(7Z,10Z,13Z,16Z,19Z)); Phosphate; Pyrophosphate; Water

Reactions among these elements
1. Dihydroxyacetone phosphate + NADH => Glycerol 3-phosphate + NAD; enzyme: Glycerol-3-phosphate dehydrogenase [NAD(+)], cytoplasmic (GPD1)
2. LysoPA(18:0/0:0) + Clupanodonoyl-CoA => PA(18:0/22:5(7Z,10Z,13Z,16Z,19Z)) + Coenzyme A; enzyme: 1-Acyl-sn-glycerol-3-phosphate acyltransferase epsilon (AGPAT5)
3. Cytidine triphosphate + PA(18:0/22:5(7Z,10Z,13Z,16Z,19Z)) => Pyrophosphate + CDP-DG(18:0/22:5(7Z,10Z,13Z,16Z,19Z)); enzyme: Phosphatidate cytidylyltransferase 2 (CDS2)
4. CDP-DG(18:0/22:5(7Z,10Z,13Z,16Z,19Z)) + Glycerol 3-phosphate => PGP(18:0/22:5(7Z,10Z,13Z,16Z,19Z)) + Cytidine monophosphate; enzyme: CDP-diacylglycerol--glycerol-3-phosphate 3-phosphatidyltransferase, mitochondrial (PGS1)

References
PMID 16678169, PMID 21173190, PMID 22409430, PMID 18238778, PMID 16460752, PMID 24549054, PMID 7772607, PMID 14702039, PMID 17974005